One subsystem of Lactobacillus reuteri strain KLR2006 (Tjmoutinho/Lactobacillus), a genome-scale metabolic model of Limosilactobacillus reuteri: 10 reactions and 11 genes.
The model file names no subsystems; reactions are grouped by the subsystem or pathway that their identifiers have in BiGG, VMH, KEGG or MetaCyc, so a group may be only a fragment of its pathway.

reaction | equation | compartment | EC | gene rule | PMID
Methylthioadenosine methylthioribohydrolase | H2O + 5-Methylthioadenosine <=> Adenine + 5-Methylthio-D-ribose | cytosol | 3.2.2.16, 3.2.2.9 | 1598_._306_._peg_._1326 and 1598_._306_._peg_._1326 | -
S-Adenosyl-L-homocysteine homocysteinylribohydrolase | H2O + S-Adenosyl-homocysteine <=> Adenine + S-Ribosylhomocysteine | cytosol | 3.2.2.9 | 1598_._306_._peg_._1326 and 1598_._306_._peg_._1326 | -
3-Mercaptolactate:NAD+ oxidoreductase | NAD + 3-Mercaptolactate <=> NADH + H+ + Mercaptopyruvate | cytosol | 1.1.1.27 | 1598_._306_._peg_._1083 or 1598_._306_._peg_._1624 or 1598_._306_._peg_._201 or 1598_._306_._peg_._266 or 1598_._306_._peg_._750 | -
2-keto-4-methylthiobutyrate transamination | L-Glutamate + 4-methylthio 2-oxobutyrate <=> 2-Oxoglutarate + L-Methionine | cytosol | 2.6.1.5, 2.6.1.57 | 1598_._306_._peg_._1275 | -
ATP:L-methionine S-adenosyltransferase | H2O + ATP + L-Methionine => Phosphate + PPi + S-Adenosyl-L-methionine + H+ | cytosol | 2.5.1.6 | 1598_._306_._peg_._1107 | -
5-Methyltetrahydrofolate:L-homocysteine S-methyltransferase | L-Methionine + Tetrahydrofolate => Homocysteine + 5-Methyltetrahydrofolate | cytosol | 2.1.1.13 | - | -
Succinyl-CoA:L-homoserine O-succinyltransferase | Succinyl-CoA + L-Homoserine => CoA + O-Succinyl-L-homoserine | cytosol | 2.3.1.46 | 1598_._306_._peg_._85 | -
S-Adenosyl-L-homocysteine hydrolase | H2O + S-Adenosyl-homocysteine => Homocysteine + Adenosine | cytosol | 3.3.1.1 | - | -
O3-acetyl-L-serine:hydrogen-sulfide 2-amino-2-carboxyethyltransferase | H2S + O-Acetyl-L-serine => Acetate + L-Cysteine | cytosol | 2.5.1.47, 2.5.1.65 | 1598_._306_._peg_._86 | -
L-Cysteine hydrogen-sulfide-lyase (deaminating; pyruvate-forming) | H2O + L-Cysteine => NH3 + Pyruvate + H+ + H2S | cytosol | 4.1.99.1, 4.4.1.1, 4.4.1.28 | 1598_._306_._peg_._316 | -

Subsystem: Cysteine and methionine metabolism